Pentose and glucuronate interconversions in Escherichia coli FVEC1412
Subsystem of AGORA2 Escherichia coli FVEC1412, a genome-scale metabolic model of Escherichia coli FVEC1412, version 2.01. It holds 31 reactions and 51 genes.

- 2-Dehydro-3-deoxy-L-pentonate ⇌ glycolaldehyde + Pyruvate in the cytosol. 2-dehydro-3-deoxy-D-pentonate aldolase, encoded by WP_001198726.1.
- 2-Dehydro-3-deoxy-D-fuconate ⇌ (R)-lactaldehyde + Pyruvate in the cytosol. 2-Dehydro-3-deoxy-D-fuconate glycolaldehyde, encoded by WP_001198726.1.
- H+ + (R)-lactaldehyde + NADH ⇌ (R)-propane-1,2-diol + NAD+ in the cytosol. lacaldehyde reductase (R-propane-1,2-diol forming) (EC 1.1.1.77), encoded by ECGG_RS06790 or WP_000013588.1.
- H+ + (R)-lactaldehyde + NADPH ⇌ (R)-propane-1,2-diol + NADP+ in the cytosol. Lacaldehyde reductase (R-propane-1,2-diol forming), NADPH (EC 1.1.1.21), encoded by ECGG_RS10490.
- D-ribulose 5-phosphate(2-) ⇌ D-Arabinose 5-phosphate in the cytosol. arabinose-5-phosphate isomerase (EC 5.3.1.13), encoded by (ECGG_RS04265 or ECGG_RS05515) or ECGG_RS06575.
- D-Arabinose + ATP ⇌ ADP + D-Arabinose 5-phosphate + H+ in the cytosol. ATP:D-arabinose 5-phosphotransferase, encoded by ECGG_RS01695.
- D-Altronate → 2-Dehydro-3-deoxy-D-gluconate + H2O in the cytosol. altronate hydrolase (EC 4.2.1.7), encoded by WP_001199383.1 or ECGG_RS04775.
- 2-Dehydro-3-deoxy-D-gluconate + ATP → 2-Dehydro-3-deoxy-D-gluconate 6-phosphate + ADP + H+ in the cytosol. 2-dehydro-3-deoxygluconokinase (EC 2.7.1.178, 2.7.1.45), encoded by ECGG_RS02605.
- 2-Dehydro-3-deoxy-D-gluconate + NAD+ ⇌ 2,5-Diketo-3-deoxy-D-gluconate + H+ + NADH in the cytosol. 2-deoxy-D-gluconate 3-dehydrogenase, encoded by ECGG_RS06580 or WP_000603526.1.
- L-arabinose ⇌ L-Ribulose in the cytosol. L-arabinose isomerase (EC 5.3.1.4), encoded by (ECGG_RS21430 or WP_000151722.1) or (ECGG_RS10355 or ECGG_RS10305 or WP_001170697.1 or ECGG_RS12395).
- 2-Deoxy-D-gluconate + NAD+ ⇌ 3-Dehydro-2-deoxy-D-gluconate + H+ + NADH in the cytosol. 2-deoxy-D-gluconate 3-dehydrogenase, encoded by ECGG_RS06580 or WP_000603526.1.
- D-ribose ⇌ D-ribulose in the cytosol. D ribose aldose ketose isomerase, encoded by ECGG_RS13895.
- L-Galactono-1,4-lactone + O2 ⇌ L-ascorbate + Hydrogen peroxide + H+ in the cytosol. L-Galactono-1,4-lactone:oxygen 3-oxidoreductase, encoded by WP_000853963.1.
- D-gluconate + NAD+ ⇌ 5-Dehydro-D-gluconate + H+ + NADH in the cytosol. D-Gluconate:NAD+ 5-oxidoreductase, encoded by WP_000998695.1.
- gamma-D-Galactonolactone + H2O ⇌ D-Galactonate + H+ in the cytosol. D-Galactono-1,4-lactone hydroxyacylhydrolase, encoded by WP_000635534.1.
- ATP + D-Galacturonate ⇌ ADP + D-Galacturonate 1-phosphate in the cytosol. ATP:D-galacturonate 1-phosphotransferase, encoded by WP_001295424.1.
- D-glucuronate ⇌ D-Fructuronate in the cytosol. glucuronate isomerase (D-glucuronate) (EC 5.3.1.12), encoded by ECGG_RS04770 or WP_000187438.1.
- D-Mannonate + NAD+ ⇌ D-Fructuronate + H+ + NADH in the cytosol. Mannonate oxidoreductase (EC 1.1.1.57), encoded by WP_001091919.1 or ECGG_RS12795 or WP_000527819.1 or ECGG_RS22195 or WP_000208205.1.
- D-Galacturonate ⇌ D-Tagaturonate in the cytosol. glucuronate isomerase (D-galacturonate) (EC 5.3.1.12), encoded by ECGG_RS04770 or WP_000187438.1.
- D-Altronate + NAD+ ⇌ H+ + NADH + D-Tagaturonate in the cytosol. tagaturonate reductase (EC 1.1.1.58), encoded by WP_000854634.1 or ECGG_RS12895.
- 3-keto-L-gulonate-6-phosphate + H+ → CO2 + L-Xylulose 5-phosphate in the cytosol. 3-keto-L-gulonate 6-phosphate decarboxylase (EC 4.1.1.85), encoded by ECGG_RS22940.
- L-Ribulose 5-phosphate ⇌ L-Xylulose 5-phosphate in the cytosol. L-ribulose-5-phosphate 3-epimerase (EC 5.1.3.22, 5.-.-.-), encoded by 656380.3.4446_38.peg.
- D-Mannonate → 2-Dehydro-3-deoxy-D-gluconate + H2O in the cytosol. D-mannonate hydrolyase (EC 4.2.1.8), encoded by WP_000438562.1 or ECGG_RS22200.
- ATP + D-ribulose 5-phosphate(2-) ⇌ ADP + H+ + D-Ribulose 1,5-bisphosphate in the cytosol. ATP:D-ribulose-5-phosphate 1-phosphotransferase (EC 2.7.1.19), encoded by WP_001274680.1 or ECGG_RS21815.
- L-Ribulose 5-phosphate ⇌ D-xylulose 5-phosphate(2-) in the cytosol. L-ribulose-phosphate 4-epimerase (EC 5.1.3.4), encoded by ECGG_RS21435 or WP_000893130.1 or WP_000888652.1.
- ATP + L-xylulose ⇌ ADP + H+ + L-Xylulose 1-phosphate in the cytosol. Rhamnulokinase (EC 2.7.1.5), encoded by ECGG_RS00720 or WP_000144068.1.
- UDPglucose ⇌ H2O + UDP-4-dehydro-6-deoxy-D-glucose in the cytosol. UDP-glucose 4,6-hydro-lyase (UDP-4-dehydro-6-deoxy-D-glucose-forming), encoded by ECGG_RS22200 or WP_000438562.1.
- H2O + 2 NAD+ + UDPglucose ⇌ 3 H+ + 2 NADH + UDP-D-glucuronate in the cytosol. UDPglucoseNAD+ oxidoreductase (EC 1.1.1.22), encoded by ECGG_RS10380 or WP_000704865.1.
- aldehydo-D-xylose ⇌ D-xylulose in the cytosol. xylose isomerase (EC 5.3.1.5), encoded by (WP_001149573.1 or ECGG_RS02390) or (ECGG_RS23730 or WP_000789993.1).
- 3-dehydro-L-gulonate + NADP+ ⇌ (4R,5S)-4,5,6-trihydroxy-2,3-dioxohexanoate + H+ + NADPH in the cytosol. 3-Dehydro-L-gulonate:NAD+ 2-oxidoreductase (EC 1.1.1.130), encoded by ECGG_RS02340 or ECGG_RS02340.
- (4R,5S)-4,5,6-trihydroxy-2,3-dioxohexanoate + H+ + NADH → 3-dehydro-L-gulonate + NAD+ in the cytosol. 2,3 dioxo-L-gulonate reductase (EC 1.1.1.-), encoded by ECGG_RS02340 or ECGG_RS02340.